Carbon fixation in photosynthetic organisms in Lactiplantibacillus plantarum CMPG5300
Subsystem of Lactobacillus plantarum CMPG5300 (Tjmoutinho/Lactobacillus), a genome-scale metabolic model of Lactiplantibacillus plantarum CMPG5300. It holds 4 reactions and 7 genes.
The model file names no subsystems; reactions are grouped by the subsystem or pathway that their identifiers have in BiGG, VMH, KEGG or MetaCyc, so a group may be only a fragment of its pathway.

- Sedoheptulose 1,7-bisphosphate ⇌ Glycerone-phosphate + D-Erythrose4-phosphate in the cytosol. Sedoheptulose 1,7-bisphosphate D-glyceraldehyde-3-phosphate-lyase (EC 4.1.2.-, 4.1.2.13), encoded by 1304889_._3_._peg_._298.
- D-fructose-6-phosphate + Glyceraldehyde3-phosphate ⇌ D-Xylulose5-phosphate + D-Erythrose4-phosphate in the cytosol. D-Fructose 6-phosphate:D-glyceraldehyde-3-phosphate glycolaldehyde transferase (EC 2.2.1.1), encoded by 1304889_._3_._peg_._2705 or 1304889_._3_._peg_._3035 or 1304889_._3_._peg_._894.
- H2O + Sedoheptulose 1,7-bisphosphate → Phosphate + Sedoheptulose7-phosphate in the cytosol. Sedoheptulose 1,7-bisphosphate 1-phosphohydrolase (EC 3.1.3.11, 3.1.3.37), encoded by 1304889_._3_._peg_._2218.
- Phosphate + D-fructose-6-phosphate → H2O + Acetylphosphate + D-Erythrose4-phosphate in the cytosol. D-fructose-6-phosphate D-erythrose-4-phosphate-lyase (adding phosphate; acetyl-phosphate-forming) (EC 4.1.2.22), encoded by 1304889_._3_._peg_._2294 or 1304889_._3_._peg_._3049.